NAD metabolism in Yersinia enterocolitica subsp enterocolitica 8081
Subsystem of AGORA2 Yersinia enterocolitica subsp enterocolitica 8081, a genome-scale metabolic model of Yersinia enterocolitica subsp enterocolitica 8081, version 2.01. It holds 19 reactions and 23 genes.

1. L-aspartate oxidase (ASPO1), EC 1.4.3.16
   L-aspartate + H2O + O2 → Hydrogen peroxide + Ammonium + Oxaloacetate  (cytosol)
   Genes: g.26596.CDS.1489
   MetaNetX MNXR81763

2. L-aspartate oxidase (ASPO6), EC 1.4.3.16
   L-aspartate + O2 → Hydrogen peroxide + H+ + Iminoaspartate  (cytosol)
   Genes: 393305.7.1105.peg
   MetaNetX MNXR81767

3. quinolinate synthase (QULNS), EC 4.1.99.-
   Dihydroxyacetone phosphate + Iminoaspartate → 2 H2O + phosphate + quinolinate(2-)  (cytosol)
   Genes: 393305.7.3116.peg
   MetaNetX MNXR84092

4. Nicotinate-Nucleotide Diphosphorylase (Carboxylating) (NNDPR), EC 2.4.2.19
   2 H+ + 5-Phospho-alpha-D-ribose 1-diphosphate + quinolinate(2-) → CO2 + Nicotinate D-ribonucleotide + Diphosphate  (cytosol)
   Genes: 393305.7.786.peg
   Rhea 12736; KEGG R03348; MetaNetX MNXR101980

5. Nicotinate-Nucleotide Adenylyltransferase (NNATr), EC 2.7.7.1, 2.7.7.18
   ATP + H+ + Nicotinate D-ribonucleotide → Deamino-NAD+ + Diphosphate  (cytosol)
   Genes: 393305.7.3194.peg
   Rhea 22863; KEGG R03005; MetaNetX MNXR101978

6. NAD synthase (nh3) (NADS1), EC 6.3.1.5, 6.3.5.1
   ATP + Deamino-NAD+ + Ammonium → AMP + H+ + NAD+ + Diphosphate  (cytosol)
   Genes: 393305.7.1136.peg
   Rhea 21191; KEGG R00189; MetaNetX MNXR101897

7. NAD Synthase (Glutamine-Hydrolysing) (NADS2), EC 6.3.5.1
   ATP + Deamino-NAD+ + L-glutamine + H2O → AMP + L-glutamate + H+ + NAD+ + Diphosphate  (cytosol)
   Genes: g.26596.CDS.1026
   Rhea 24387; KEGG R00257; MetaNetX MNXR97678

8. Nicotinate-nucleotide dimethylbenzimidazole phosphoribosyltransferase (NNDMBRT), EC 2.4.2.21
   5,6-Dimethylbenzimidazole + Nicotinate D-ribonucleotide → N1-(5-Phospho-alpha-D-ribosyl)-5,6-dimethylbenzimidazole + H+ + Nicotinate  (cytosol)
   Genes: g.26596.CDS.2883
   MetaNetX MNXR3837

9. NAPRTase (NAPRT), EC 2.4.2.11
   H+ + Nicotinate + 5-Phospho-alpha-D-ribose 1-diphosphate → Nicotinate D-ribonucleotide + Diphosphate  (cytosol)
   Genes: g.26596.CDS.1208
   MetaNetX MNXR101910

10. Nicotinate D-Ribonucleotide Phosphohydrolase (NT5C), EC 3.1.3.-, 3.1.3.5
   H2O + Nicotinate D-ribonucleotide → Nicotinate D-ribonucleoside + phosphate  (cytosol)
   Genes: g.26596.CDS.3756 or g.26596.CDS.3708
   Rhea 30938; KEGG R03346; MetaNetX MNXR102027

11. nucleotide phosphatase (NP1_r), EC 2.4.2.1
   H+ + Nicotinate + alpha-D-Ribose 1-phosphate ⇌ Nicotinate D-ribonucleoside + phosphate  (cytosol)
   Genes: g.26596.CDS.354 or g.26596.CDS.2969
   MetaNetX MNXR3856

12. L-aspartate oxidase (ASPO7), EC 1.4.3.16
   L-aspartate + FMN → Reduced FMN + H+ + Iminoaspartate  (cytosol)
   Genes: 393305.7.peg.1105

13. NAD Kinase (NADK), EC 2.7.1.23
   ATP + NAD+ → ADP + H+ + NADP+  (cytosol)
   Genes: g.26596.CDS.1266
   Rhea 18632; KEGG R00104; MetaNetX MNXR101882

14. NAD kinase (dTTP) (NADK2), EC 2.7.1.23
   dTTP + NAD+ → dTDP + H+ + NADP+  (cytosol)
   Genes: g.26596.CDS.1266
   MetaNetX MNXR94325

15. nicotinamide-nucleotide adenylyltransferase (NMNAT), EC 2.7.7.1, 2.7.7.18
   ATP + H+ + NMN → NAD+ + Diphosphate  (cytosol)
   Genes: g.26596.CDS.184 or g.26596.CDS.3089 or g.26596.CDS.3981
   Rhea 21363; KEGG R00137; MetaNetX MNXR95841

16. NMN phosphatase (NMNPH), EC 3.1.3.2
   ADP + H+ + NMN → ATP + N-Ribosylnicotinamide  (cytosol)
   Genes: g.26596.CDS.184 or g.26596.CDS.10
   MetaNetX MNXR4644

17. Purine-Nucleoside Phosphorylase (PNP), EC 2.4.2.-, 2.4.2.1
   phosphate + N-Ribosylnicotinamide ⇌ H+ + Nicotinamide + alpha-D-Ribose 1-phosphate  (cytosol)
   Genes: g.26596.CDS.354 or g.26596.CDS.2969
   KEGG R02294; MetaNetX MNXR103048

18. nicotinamidase (NNAM), EC 3.5.1.19
   H2O + Nicotinamide → Nicotinate + Ammonium  (cytosol)
   Genes: g.26596.CDS.2016
   MetaNetX MNXR83458

19. NAD(P) transhydrogenase (B-specific) (THD1), EC 1.6.1.1
   NAD+ + NADPH ⇌ NADH + NADP+  (cytosol)
   Genes: g.26596.CDS.787 or g.26596.CDS.2414 or g.26596.CDS.2321
   MetaNetX MNXR3771